AGORA2 Escherichia coli KTE189: Ascorbate and aldarate metabolism
Organism: Escherichia coli KTE189
8 reactions and 15 genes.

1. 2-Dehydro-3-deoxy-L-arabinonate hydro-lyase (2DDPENTHL), EC 4.2.1.43
   2-Dehydro-3-deoxy-L-pentonate → 2,5-Dioxopentanoate + H2O  (cytosol)
   Genes: WP_000048190.1 or A13O_RS08680

2. L-ascorbate 6-phosphate lactonase (ASCBPL), EC 3.1.1.-
   L-ascorbate-6-phosphate + H2O → 3-keto-L-gulonate-6-phosphate + H+  (cytosol)
   Genes: A13O_RS19155

3. galactarate dehydratase (GALCTD), EC 4.2.1.42
   D-Galactarate → 5-Dehydro-4-deoxy-D-glucarate + H2O  (cytosol)
   Genes: A13O_RS03365 or (WP_001226622.1 or A13O_RS04325 or A13O_RS08740 or WP_000699425.1 or A13O_RS21660 or WP_000699467.1)

4. 5-dehydro-4-deoxyglucarate aldolase (GLCRAL), EC 4.1.2.20
   5-Dehydro-4-deoxy-D-glucarate → 2-Hydroxy-3-oxopropanoate + Pyruvate  (cytosol)
   Genes: A13O_RS03375

5. 2-dehydro-3-deoxyglucarate aldolase (EC 4.1.2.20) (2DH3DGLCA)
   2-Hydroxy-3-oxopropanoate + Pyruvate ⇌ 2-Dehydro-3-deoxy-D-glucarate  (cytosol)
   Genes: A13O_RS03375

6. glucarate dehydratase (GLCRD), EC 4.2.1.40
   D-glucarate(2-) → 5-Dehydro-4-deoxy-D-glucarate + H2O  (cytosol)
   Genes: A13O_RS05400 or WP_000211789.1 or WP_000098230.1

7. D-glucarate hydro-lyase (GLCRHL), EC 4.2.1.40
   D-glucarate(2-) → 2-Dehydro-3-deoxy-D-glucarate + H2O  (cytosol)
   Genes: A13O_RS05400 or WP_000098230.1 or WP_000211789.1

8. L-Gulono-1,4-lactone lactonohydrolase (LGCN14LACH)
   L-gulono-1,4-lactone + H2O ⇌ L-gulonate + H+  (cytosol)
   Genes: WP_000635528.1

Genes: WP_000048190.1, A13O_RS08680, A13O_RS03375, A13O_RS19155, A13O_RS03365, WP_001226622.1, A13O_RS04325, A13O_RS08740, WP_000699425.1, A13O_RS21660, WP_000699467.1, A13O_RS05400, WP_000211789.1, WP_000098230.1, WP_000635528.1